1305734.0 (lanl/friendlyNets): Fatty acid biosynthesis
Organism: Polaromonas sp. EUR3 1.2.1
32 reactions and 19 genes.
The model file names no subsystems; reactions are grouped by the subsystem or pathway that their identifiers have in BiGG, VMH, KEGG or MetaCyc, so a group may be only a fragment of its pathway.

- (R)-3-Hydroxyoctanoyl-[acyl-carrier protein] <-> (2E)-Octenoyl-[acp] + H2O in the cytosol. (3R)-3-Hydroxybutanoyl-[acyl-carrier-protein] hydro-lyase (EC 2.3.1.85, 2.3.1.86, 4.2.1.58), encoded by MCZ8257979.1.
- NADH + H+ + (2E)-Octenoyl-[acp] -> NAD + Octanoyl-ACP in the cytosol. Octanoyl-[acyl-carrier protein]:malonyl-CoA C-acyltransferase(decarboxylating, oxoacyl- and enoyl-reducing) (EC 1.3.1.9, 2.3.1.86), encoded by MCZ8255750.1 or MCZ8255207.1.
- Octanoyl-ACP + Malonyl-acyl-carrierprotein- -> CO2 + 3-oxodecanoyl-acp + ACP in the cytosol. Octanoyl-[acyl-carrier protein]:malonyl-[acyl-carrier-protein] C-acyltransferase (decarboxylating) (EC 2.3.1.179, 2.3.1.180, 2.3.1.41), encoded by MCZ8254929.1 or MCZ8256600.1.
- (R)-3-Hydroxydecanoyl-[acyl-carrier protein] + NADP <-> 3-oxodecanoyl-acp + NADPH + H+ in the cytosol. (3R)-3-Hydroxydecanoyl-[acyl-carrier-protein]:NADP+ oxidoreductase (EC 1.1.1.100, 2.3.1.85, 2.3.1.86), encoded by MCZ8257389.1 or MCZ8256140.1.
- hexadecanoyl-acp + CoA + H+ <-> Palmitoyl-CoA + ACP in the cytosol. [Acyl-carrier-protein] acetyltransferase, encoded by MCZ8256139.1.
- H+ + Malonyl-CoA + ACP <-> CoA + Malonyl-acyl-carrierprotein- in the cytosol. Malonyl-CoA:[acyl-carrier-protein] S-malonyltransferase (EC 2.3.1.39, 2.3.1.85, 2.3.1.86), encoded by MCZ8256139.1 or MCZ8256599.1.
- Butyryl-ACP + Malonyl-acyl-carrierprotein- -> 3-Oxohexanoyl-[acp] + CO2 + ACP in the cytosol. butyryl-[acyl-carrier protein]:malonyl-[acyl-carrier-protein] C-acyltransferase (decarboxylating) (EC 2.3.1.179, 2.3.1.180, 2.3.1.41), encoded by MCZ8254929.1 or MCZ8256600.1.
- D-3-Hydroxyhexanoyl-[acp] + NADP <-> NADPH + 3-Oxohexanoyl-[acp] in the cytosol. (3R)-3-Hydroxyhexanoyl-[acyl-carrier-protein]:NADP+ oxidoreductase (EC 1.1.1.100, 2.3.1.85, 2.3.1.86), encoded by MCZ8257389.1 or MCZ8256140.1.
- Acetyl-CoA + ACP <-> CoA + Acetyl-ACP in the cytosol. acetyl-CoA:[acyl-carrier-protein] S-acetyltransferase (EC 2.3.1.179, 2.3.1.180, 2.3.1.38), encoded by MCZ8256599.1.
- Acetyl-ACP + Malonyl-acyl-carrierprotein- -> CO2 + Acetoacetyl-ACP + ACP in the cytosol. Acyl-[acyl-carrier-protein]:malonyl-[acyl-carrier-protein] C-acyltransferase (decarboxylating) (EC 2.3.1.179, 2.3.1.180, 2.3.1.41), encoded by MCZ8254929.1 or MCZ8256600.1.
- NADP + (R)-3-Hydroxybutanoyl-[acyl-carrier protein] <-> NADPH + Acetoacetyl-ACP in the cytosol. (3R)-3-Hydroxybutanoyl-[acyl-carrier protein]:NADP+ oxidoreductase (EC 1.1.1.100, 2.3.1.85, 2.3.1.86), encoded by MCZ8257389.1 or MCZ8256140.1.
- Hexanoyl-ACP + H+ + Malonyl-acyl-carrierprotein- -> 3-oxooctanoyl-acp + CO2 + ACP in the cytosol. hexanoyl-[acyl-carrier protein]:malonyl-[acyl-carrier-protein] C-acyltransferase (decarboxylating) (EC 2.3.1.179, 2.3.1.180, 2.3.1.41), encoded by MCZ8254929.1 or MCZ8256600.1.
- NADP + (R)-3-Hydroxyoctanoyl-[acyl-carrier protein] <-> NADPH + H+ + 3-oxooctanoyl-acp in the cytosol. (3R)-3-Hydroxyoctanoyl-[acyl-carrier-protein]:NADP+ oxidoreductase (EC 1.1.1.100, 2.3.1.85, 2.3.1.86), encoded by MCZ8257389.1 or MCZ8256140.1.
- Acetyl-CoA + Malonyl-acyl-carrierprotein- -> Acetoacetyl-ACP + CoA + CO2 in the cytosol. FabH (EC 2.3.1.180), encoded by MCZ8254238.1.
- Decanoyl-ACP + Malonyl-acyl-carrierprotein- -> 3-oxododecanoyl-acp + CO2 + ACP in the cytosol. Decanoyl-[acyl-carrier protein]:malonyl-[acyl-carrier-protein] C-acyltransferase (decarboxylating) (EC 2.3.1.179, 2.3.1.180, 2.3.1.41), encoded by MCZ8254929.1 or MCZ8256600.1.
- D-3-Hydroxydodecanoyl-[acp] + NADP <-> NADPH + 3-oxododecanoyl-acp in the cytosol. (3R)-3-Hydroxydodecanoyl-[acyl-carrier-protein]:NADP+ oxidoreductase (EC 1.1.1.100, 2.3.1.85, 2.3.1.86), encoded by MCZ8257389.1 or MCZ8256140.1.
- Dodecanoyl-ACP + Malonyl-acyl-carrierprotein- -> 3-oxotetradecanoyl-acp + CO2 + ACP in the cytosol. dodecanoyl-[acyl-carrier-protein]:malonyl-[acyl-carrier-protein] C-acyltransferase (decarboxylating) (EC 2.3.1.179, 2.3.1.180, 2.3.1.41), encoded by MCZ8254929.1 or MCZ8256600.1.
- HMA + NADP <-> NADPH + 3-oxotetradecanoyl-acp in the cytosol. (3R)-3-Hydroxytetradecanoyl-[acyl-carrier-protein]:NADP+ oxidoreductase (EC 1.1.1.100, 2.3.1.85, 2.3.1.86), encoded by MCZ8257389.1 or MCZ8256140.1.
- Myristoyl-ACP + Malonyl-acyl-carrierprotein- -> CO2 + 3-oxohexadecanoyl-acp + ACP in the cytosol. Tetradecanoyl-[acyl-carrier protein]:malonyl-[acyl-carrier-protein] C-acyltransferase (decarboxylating) (EC 2.3.1.179, 2.3.1.180, 2.3.1.41), encoded by MCZ8254929.1 or MCZ8256600.1.
- R-3-hydroxypalmitoyl-acyl-carrierprotein- + NADP <-> 3-oxohexadecanoyl-acp + NADPH in the cytosol. (3R)-3-Hydroxypalmitoyl-[acyl-carrier-protein]:NADP+ oxidoreductase (EC 1.1.1.100, 2.3.1.85, 2.3.1.86), encoded by MCZ8257389.1 or MCZ8256140.1.
- (R)-3-Hydroxybutanoyl-[acyl-carrier protein] <-> But-2-enoyl-[acyl-carrier protein] + H2O in the cytosol. (3R)-3-Hydroxybutanoyl-[acyl-carrier-protein] hydro-lyase (EC 4.2.1.58), encoded by MCZ8257979.1.
- NADH + 2 H+ + But-2-enoyl-[acyl-carrier protein] -> NAD + Butyryl-ACP in the cytosol. Butyryl-[acyl-carrier protein]:malonyl-CoA C-acyltransferase(decarboxylating, oxoacyl- and enoyl-reducing) (EC 1.3.1.9, 2.3.1.86), encoded by MCZ8255750.1 or MCZ8255207.1.
- (2E)-Decenoyl-[acp] + NADH + 2 H+ -> NAD + Decanoyl-ACP in the cytosol. Decanoyl-[acyl-carrier protein]:malonyl-CoA C-acyltransferase(decarboxylating, oxoacyl- and enoyl-reducing) (EC 1.3.1.9, 2.3.1.86), encoded by MCZ8255750.1 or MCZ8255207.1.
- D-3-Hydroxyhexanoyl-[acp] <-> (2E)-Hexenoyl-[acp] + H2O in the cytosol. (3R)-3-Hydroxybutanoyl-[acyl-carrier-protein] hydro-lyase (EC 2.3.1.85, 2.3.1.86, 4.2.1.58), encoded by MCZ8257979.1.
- NADH + H+ + (2E)-Hexenoyl-[acp] -> NAD + Hexanoyl-ACP in the cytosol. Hexanoyl-[acyl-carrier protein]:malonyl-CoA C-acyltransferase(decarboxylating, oxoacyl- and enoyl-reducing) (EC 1.3.1.9, 2.3.1.86), encoded by MCZ8255750.1 or MCZ8255207.1.
- ATP + CoA + Palmitate -> PPi + AMP + H+ + Palmitoyl-CoA in the cytosol. Palmitate:CoA ligase (AMP-forming) (EC 6.2.1.3), encoded by MCZ8256394.1 or MCZ8258221.1 or MCZ8255477.1 or MCZ8256929.1 or MCZ8255577.1 or MCZ8257422.1 or MCZ8254821.1.
- D-3-Hydroxydodecanoyl-[acp] <-> H2O + (2E)-Dodecenoyl-[acp] in the cytosol. (3R)-3-Hydroxybutanoyl-[acyl-carrier-protein] hydro-lyase (EC 2.3.1.85, 2.3.1.86, 4.2.1.58), encoded by MCZ8257979.1.
- (2E)-Dodecenoyl-[acp] + NADH + 2 H+ -> Dodecanoyl-ACP + NAD in the cytosol. Dodecanoyl-[acyl-carrier protein]:malonyl-CoA C-acyltransferase(decarboxylating, oxoacyl- and enoyl-reducing) (EC 1.3.1.9, 2.3.1.86), encoded by MCZ8255750.1 or MCZ8255207.1.
- ATP + Acetyl-CoA + H2CO3 -> ADP + Phosphate + H+ + Malonyl-CoA in the cytosol. Acetyl-CoA:carbon-dioxide ligase (ADP-forming) (EC 6.4.1.2), encoded by MCZ8254240.1 or MCZ8258195.1.
- (2E)-Tetradecenoyl-[acp] + NADH + 2 H+ -> NAD + Myristoyl-ACP in the cytosol. Tetradecanoyl-[acyl-carrier protein]:malonyl-CoA C-acyltransferase(decarboxylating, oxoacyl- and enoyl-reducing) (EC 1.3.1.9, 2.3.1.86), encoded by MCZ8255750.1 or MCZ8255207.1.
- R-3-hydroxypalmitoyl-acyl-carrierprotein- <-> H2O + (2E)-Hexadecenoyl-[acp] in the cytosol. (3R)-3-Hydroxypalmitoyl-[acyl-carrier-protein] hydro-lyase (EC 2.3.1.85, 2.3.1.86, 4.2.1.61), encoded by MCZ8257979.1.
- (2E)-Hexadecenoyl-[acp] + NADH + H+ -> NAD + hexadecanoyl-acp in the cytosol. Hexadecanoyl-[acyl-carrier protein]:malonyl-CoA C-acyltransferase(decarboxylating, oxoacyl- and enoyl-reducing) (EC 1.3.1.9, 2.3.1.86), encoded by MCZ8255750.1 or MCZ8255207.1.

Genes: MCZ8257979.1, MCZ8254929.1, MCZ8256600.1, MCZ8255750.1, MCZ8255207.1, MCZ8254238.1, MCZ8256139.1, MCZ8257389.1, MCZ8256140.1, MCZ8256599.1, MCZ8256394.1, MCZ8258221.1, MCZ8255477.1, MCZ8256929.1, MCZ8255577.1, MCZ8257422.1, MCZ8254821.1, MCZ8254240.1, MCZ8258195.1